De Novo Triacylglycerol Biosynthesis TG(8:0/i-14:0/i-18:0) (SMP0103004, PW104044)

Organism: Mus musculus
Category: Metabolic
Propagated by homology from PW038501

Description
A triglyceride (TG, triacylglycerol, TAG, or triacylglyceride) is an ester derived from glycerol and three fatty acids. Triglycerides are the main constituents of body fat in humans and other animals, as well as vegetable fat. They are also present in the blood to enable the bidirectional transference of adipose fat and blood glucose from the liver, and are a major component of human skin oils (Wikipedia). De novo biosynthesis of triglycerides is also known as the phosphatidic acid pathway, and it is mainly associated with the liver and adipose tissue. All membrane-localized enzymes are coloured dark green in the image. First, dihydroxyacetone phosphate (or glycerone phosphate) from glycolysis is used by the cytosolic enzyme glycerol-3-phosphate dehydrogenase [NAD(+)] to synthesize sn-glycerol 3-phosphate. Second, the mitochondrial outer membrane enzyme glycerol-3-phosphate acyltransferase esterifies an acyl-group to the sn-1 position of sn-glycerol 3-phosphate to form 1-acyl-sn-glycerol 3-phosphate (lysophosphatidic acid or LPA). The next three steps are localized to the endoplasmic reticulum membrane. The enzyme 1-acyl-sn-glycerol-3-phosphate acyltransferase converts LPA into phosphatidic acid (1,2-diacyl-sn-glycerol 3-phosphate) by esterifying an acyl-group to the sn-2 position of the glycerol backbone. Next, magnesium-dependent phosphatidate phosphatase catalyzes the conversion of phosphatidic acid into diacylglycerol. Last, the enzyme diacylglycerol O-acyltransferase synthesizes triacylglycerol from diacylglycerol and a fatty acyl-CoA.

Proteins
Diacylglycerol O-acyltransferase 1 (Dgat1, Q9Z2A7); Glycerol-3-phosphate acyltransferase 1, mitochondrial (Gpam, Q61586); Phosphatidate phosphatase LPIN1 (Lpin1, Q91ZP3); 1-acyl-sn-glycerol-3-phosphate acyltransferase beta (Agpat2, Q8K3K7); Glycerol-3-phosphate dehydrogenase [NAD(+)], cytoplasmic (Gpd1, P13707)

Metabolites
Coenzyme A; DG(8:0/i-14:0/0:0); Dihydroxyacetone phosphate; Glycerol 3-phosphate; Hydrogen Ion; Isooctadecanoyl-CoA; Isotetradecanoyl-CoA; LPA(8:0/0:0); NAD; NADH; Octanoyl-CoA; PA(8:0/i-14:0); Phosphate; TG(8:0/i-14:0/i-18:0); Water

Steps
1. NADH + Dihydroxyacetone phosphate + Hydrogen Ion => NAD + Glycerol 3-phosphate; catalysed by Glycerol-3-phosphate dehydrogenase [NAD(+)], cytoplasmic (Gpd1)
2. Octanoyl-CoA + Glycerol 3-phosphate => Coenzyme A + LPA(8:0/0:0); catalysed by Glycerol-3-phosphate acyltransferase 1, mitochondrial (Gpam)
3. Transport: LPA(8:0/0:0) [Mitochondrial Outer Membrane] => LPA(8:0/0:0) [Endoplasmic Reticulum Membrane]
4. LPA(8:0/0:0) + Isotetradecanoyl-CoA => Coenzyme A + PA(8:0/i-14:0); catalysed by 1-acyl-sn-glycerol-3-phosphate acyltransferase beta (Agpat2)
5. Water + PA(8:0/i-14:0) => DG(8:0/i-14:0/0:0) + Phosphate; catalysed by Phosphatidate phosphatase LPIN1 (Lpin1)
6. Isooctadecanoyl-CoA + DG(8:0/i-14:0/0:0) => Coenzyme A + TG(8:0/i-14:0/i-18:0); catalysed by Diacylglycerol O-acyltransferase 1 (Dgat1)

Linked pathways
Glycolysis via Dihydroxyacetone phosphate

References
PMID 8944226